Nucleotide Metabolism in Pseudobutyrivibrio ruminis HUN009
Subsystem of EMBL GEMs Pseudobutyrivibrio ruminis HUN009, a genome-scale metabolic model of Pseudobutyrivibrio ruminis HUN009. It holds 3 reactions and 3 genes.
The model file names no subsystems; reactions are grouped by the subsystem or pathway that their identifiers have in BiGG, VMH, KEGG or MetaCyc, so a group may be only a fragment of its pathway.

1. Adenylate kinase (Inorganic triphosphate) (ADK2), EC 2.7.4.3
   AMP + Inorganic triphosphate <=> ADP + Diphosphate  (cytosol)
   Genes: WP_033153087.1

2. CTP synthase  NH3 (CTPS1), EC 6.3.4.2
   ATP + Ammonium + UTP => ADP + CTP + 2 H+ + Phosphate  (cytosol)
   Genes: WP_033154430.1

3. 5-Methylcytosine aminohydrolase (MCSNAH), EC 3.5.4.1
   H+ + H2O + 5-Methylcytosine <=> Ammonium + Thymine  (cytosol)
   Genes: WP_081822059.1

Genes: WP_033153087.1, WP_033154430.1, WP_081822059.1